A KEGG organism pathway
Organism: Arthrobacter sp. UKPF54-2 (Prokaryotes > Bacteria > Actinomycetota > Arthrobacter)
Derived from the reference map by orthology, which does not show that the pathway is active here.
Only part of this genome's gene assignments is listed here.

Genes
  dnaK (E7Y32_06660): molecular chaperone DnaK [K04043]
  groL (E7Y32_02275): chaperonin GroEL [K04077; EC 5.6.1.7]
  groL (E7Y32_09645): chaperonin GroEL [K04077; EC 5.6.1.7]

Name of this pathway: Integrated stress response (ISR) signaling pathway - Arthrobacter sp. UKPF54-2
KEGG pathway artu04156
Class: Cellular Processes > Cell growth and death
